# Metabolic pathways - Desulforamulus ruminis (part 6 of 6)
KEGG pathway dru01100
Organism: Desulforamulus ruminis (Prokaryotes > Bacteria > Clostridia > Desulforamulus)
Projected from a reference pathway through KEGG orthologs, so not all of it need apply to this organism.

## Further reactions
- Molybdoenzyme molybdenum cofactor <=> Cytidylyl molybdenum cofactor. Molybdoenzyme molybdenum cofactor + CTP <=> Cytidylyl molybdenum cofactor + Diphosphate (R11582, EC 2.7.7.76). Catalysed by molybdenum cofactor cytidylyltransferase: Desru_0531.
- Propanoate <=> Propanoyl-CoA. ATP + Propanoate + CoA <=> ADP + Orthophosphate + Propanoyl-CoA (R00920, EC 6.2.1.13). Catalysed by acetate---CoA ligase (ADP-forming): Desru_1724.
- Propanoate <=> Propanoyl-CoA. ATP + Propanoate + CoA <=> AMP + Diphosphate + Propanoyl-CoA (R00925, EC 6.2.1.1). Catalysed by acetyl-CoA synthetase: Desru_0761, Desru_1440.
- Propanoate <=> Propanoyl phosphate. ATP + Propanoate <=> ADP + Propanoyl phosphate (R01353, EC 2.7.2.1). Catalysed by acetate kinase: Desru_1705.
- D-Tagatose 6-phosphate <=> D-Tagatose 1,6-bisphosphate. D-Tagatose 6-phosphate + ATP <=> D-Tagatose 1,6-bisphosphate + ADP (R03236, EC 2.7.1.11, 2.7.1.144). Catalysed by 6-phosphofructokinase 1: Desru_1354; tagatose 6-phosphate kinase: Desru_3819; ATP-dependent phosphofructokinase / diphosphate-dependent phosphofructokinase: Desru_2175, Desru_3861.
- D-Tagatose 1,6-bisphosphate <=> D-Glyceraldehyde 3-phosphate. D-Tagatose 1,6-bisphosphate <=> Glycerone phosphate + D-Glyceraldehyde 3-phosphate (R01069, EC 4.1.2.40). Catalysed by tagatose 1,6-diphosphate aldolase GatY/KbaY: Desru_3854.
- D-Tagatose 6-phosphate <=> D-Tagatose 1,6-bisphosphate. CTP + D-Tagatose 6-phosphate <=> CDP + D-Tagatose 1,6-bisphosphate (R03237, EC 2.7.1.11). Catalysed by 6-phosphofructokinase 1: Desru_1354.
- D-Tagatose 6-phosphate <=> D-Tagatose 1,6-bisphosphate. UTP + D-Tagatose 6-phosphate <=> UDP + D-Tagatose 1,6-bisphosphate (R03238, EC 2.7.1.11). Catalysed by 6-phosphofructokinase 1: Desru_1354.
- D-Tagatose 6-phosphate <=> D-Tagatose 1,6-bisphosphate. ITP + D-Tagatose 6-phosphate <=> IDP + D-Tagatose 1,6-bisphosphate (R03239, EC 2.7.1.11). Catalysed by 6-phosphofructokinase 1: Desru_1354.
- Agmatine <=> N-Carbamoylputrescine. Agmatine + H2O <=> N-Carbamoylputrescine + Ammonia (R01416, EC 3.5.3.12). Catalysed by agmatine deiminase: Desru_2063, Desru_2644.
- N-Carbamoylputrescine <=> Putrescine. N-Carbamoylputrescine + H2O <=> Putrescine + CO2 + Ammonia (R01152, EC 3.5.1.53). Catalysed by N-carbamoylputrescine amidase: Desru_2643.
- 4-Aminobutyraldehyde <=> 4-Aminobutanoate. 4-Aminobutyraldehyde + NADP+ + H2O <=> 4-Aminobutanoate + NADPH + H+ (R01986, EC 1.2.1.3). Catalysed by aldehyde dehydrogenase (NAD+): Desru_3510.
- 4-Aminobutyraldehyde <=> 4-Aminobutanoate. 4-Aminobutyraldehyde + NAD+ + H2O <=> 4-Aminobutanoate + NADH + H+ (R02549, EC 1.2.1.3). Catalysed by aldehyde dehydrogenase (NAD+): Desru_3510.
- Putrescine <=> 4-Aminobutyraldehyde. Putrescine + 2-Oxoglutarate <=> 4-Aminobutyraldehyde + L-Glutamate (R01155, EC 2.6.1.82). Catalysed by putrescine aminotransferase: Desru_1796.
- 3,4-Dihydroxymandelaldehyde <=> 3,4-Dihydroxyphenylethyleneglycol. 3,4-Dihydroxyphenylethyleneglycol + NAD+ <=> 3,4-Dihydroxymandelaldehyde + NADH + H+ (R04880, EC 1.1.1.1). Catalysed by S-(hydroxymethyl)glutathione dehydrogenase / alcohol dehydrogenase: Desru_2528; acetaldehyde dehydrogenase / alcohol dehydrogenase: Desru_0619; alcohol dehydrogenase: Desru_1382.
- N-Methylhydantoin <=> N-Carbamoylsarcosine. ATP + N-Methylhydantoin + 2 H2O <=> ADP + Orthophosphate + N-Carbamoylsarcosine (R03187, EC 3.5.2.14). Catalysed by N-methylhydantoinase A: Desru_2127; N-methylhydantoinase B: Desru_2126.
- L-Glutamate 5-semialdehyde <=> L-Glutamate. L-Glutamate 5-semialdehyde + NAD+ + H2O <=> L-Glutamate + NADH + H+ (R00245, EC 1.2.1.88). Catalysed by 1-pyrroline-5-carboxylate dehydrogenase: Desru_0540.
- 3'-Phosphoadenylyl sulfate <=> Adenylyl sulfate. 3'-Phosphoadenylyl sulfate + H2O <=> Adenylyl sulfate + Orthophosphate (R00508, EC 3.1.3.7). Catalysed by bifunctional oligoribonuclease and PAP phosphatase NrnA: Desru_1901.
- D-Tagatose <=> D-Tagatose 6-phosphate. ATP + D-Tagatose <=> ADP + D-Tagatose 6-phosphate (R02927, EC 2.7.1.101). Catalysed by tagatose kinase: Desru_3821.
- sn-Glycerol 3-phosphate <=> Glycerone phosphate. sn-Glycerol 3-phosphate + NAD+ <=> Glycerone phosphate + NADH + H+ (R00842, EC 1.1.1.94). Catalysed by glycerol-3-phosphate dehydrogenase (NAD(P)+): Desru_2932.
- sn-Glycerol 3-phosphate <=> Glycerone phosphate. sn-Glycerol 3-phosphate + NADP+ <=> Glycerone phosphate + NADPH + H+ (R00844, EC 1.1.1.94). Catalysed by glycerol-3-phosphate dehydrogenase (NAD(P)+): Desru_2932.
- sn-Glycerol 3-phosphate <=> 1-Acyl-sn-glycerol 3-phosphate. Acyl phosphate + sn-Glycerol 3-phosphate <=> 1-Acyl-sn-glycerol 3-phosphate + Orthophosphate (R12241, EC 2.3.1.275). Catalysed by acyl phosphate:glycerol-3-phosphate acyltransferase: Desru_2933.
- 1,2-Diacyl-sn-glycerol <=> Phosphatidate. ATP + 1,2-Diacyl-sn-glycerol <=> ADP + Phosphatidate (R02240, EC 2.7.1.107). Catalysed by diacylglycerol kinase (ATP): Desru_1152.
- 1,2-Diacyl-sn-glycerol <=> 3-D-Glucosyl-1,2-diacylglycerol. UDP-glucose + 1,2-Diacyl-sn-glycerol <=> UDP + 3-D-Glucosyl-1,2-diacylglycerol (R02689, EC 2.4.1.315). Catalysed by processive 1,2-diacylglycerol beta-glucosyltransferase: Desru_1882.
- 3-D-Glucosyl-1,2-diacylglycerol <=> Diglucosyldiacylglycerol. 3-D-Glucosyl-1,2-diacylglycerol + UDP-glucose <=> Diglucosyldiacylglycerol + UDP (R04377, EC 2.4.1.315). Catalysed by processive 1,2-diacylglycerol beta-glucosyltransferase: Desru_1882.
- 1,2-Diacyl-sn-glycerol <=> 1,2-Diacyl-3-alpha-D-glucosyl-sn-glycerol. UDP-glucose + 1,2-Diacyl-sn-glycerol <=> UDP + 1,2-Diacyl-3-alpha-D-glucosyl-sn-glycerol (R10850, EC 2.4.1.337). Catalysed by 1,2-diacylglycerol 3-alpha-glucosyltransferase: Desru_2173.
- Ethanolamine <=> Acetaldehyde. Ethanolamine <=> Acetaldehyde + Ammonia (R00749, EC 4.3.1.7). Catalysed by ethanolamine ammonia-lyase large subunit: Desru_2408; ethanolamine ammonia-lyase small subunit: Desru_2407; ethanolamine utilization protein EutA: Desru_2406.
- CDP-diacylglycerol <=> Phosphatidylglycerophosphate. CDP-diacylglycerol + sn-Glycerol 3-phosphate <=> CMP + Phosphatidylglycerophosphate (R01801, EC 2.7.8.5). Catalysed by CDP-diacylglycerol---glycerol-3-phosphate 3-phosphatidyltransferase: Desru_1938.
- CDP-diacylglycerol + Phosphatidylglycerol <=> Cardiolipin. Phosphatidylglycerol + CDP-diacylglycerol <=> Cardiolipin + CMP (R02030, EC 2.7.8.41). Catalysed by cardiolipin synthase (CMP-forming): Desru_2553.
- Cardiolipin <=> Phosphatidylglycerol. 2 Phosphatidylglycerol <=> Cardiolipin + Glycerol (R07390, EC 2.7.8.-). Catalysed by cardiolipin synthase A/B: Desru_1113.
- D-Glucose 6-phosphate <=> D-Glucose. ATP + D-Glucose <=> ADP + D-Glucose 6-phosphate (R00299, EC 2.7.1.1). Catalysed by hexokinase: Desru_0609.
- D-Glucose 6-phosphate <=> D-Fructose 6-phosphate (R00771, EC 5.3.1.9). Catalysed by glucose-6-phosphate isomerase: Desru_0728.
- L-Fuculose 1-phosphate <=> Glycerone phosphate. L-Fuculose 1-phosphate <=> Glycerone phosphate + (S)-Lactaldehyde (R02262, EC 4.1.2.17). Catalysed by L-fuculose-phosphate aldolase: Desru_1790.
- Nitroalkane <=> Nitrite. Ethylnitronate + Oxygen + Reduced FMN <=> Acetaldehyde + Nitrite + FMN + H2O (R00025, EC 1.13.12.16). Catalysed by nitronate monooxygenase: Desru_0643.
- Trithionate <=> HSO3-. Trithionate + HO- + NAD+ + 2 H2O <=> 3 HSO3- + NADH + H+ (R00295, EC 1.8.1.22). Catalysed by dissimilatory sulfite reductase alpha subunit: Desru_0387, Desru_3724; dissimilatory sulfite reductase beta subunit: Desru_0386, Desru_3723.
- 4-Hydroxy-2-oxoglutarate <=> Glyoxylate. 4-Hydroxy-2-oxoglutarate <=> Pyruvate + Glyoxylate (R00470, EC 4.1.3.42). Catalysed by 2-dehydro-3-deoxyphosphogluconate aldolase / (4S)-4-hydroxy-2-oxoglutarate aldolase: Desru_2415, Desru_2417.
- L-Asparagine <=> L-Aspartate. ATP + L-Aspartate + L-Glutamine + H2O <=> AMP + Diphosphate + L-Asparagine + L-Glutamate (R00578, EC 6.3.5.4). Catalysed by asparagine synthase (glutamine-hydrolysing): Desru_0823.
- ITP <=> IMP. ITP + H2O <=> IMP + Diphosphate (R00720, EC 3.6.1.66). Catalysed by XTP/dITP diphosphohydrolase: Desru_0933.
- ITP <=> IDP. ATP + IDP <=> ADP + ITP (R00722, EC 2.7.4.6). Catalysed by nucleoside-diphosphate kinase: Desru_0199.
- Ethanol <=> Acetaldehyde. Ethanol + NAD+ <=> Acetaldehyde + NADH + H+ (R00754, EC 1.1.1.1). Catalysed by S-(hydroxymethyl)glutathione dehydrogenase / alcohol dehydrogenase: Desru_2528; acetaldehyde dehydrogenase / alcohol dehydrogenase: Desru_0619; alcohol dehydrogenase: Desru_1382.
- D-Sorbitol <=> D-Fructose. D-Sorbitol + NAD+ <=> D-Fructose + NADH + H+ (R00875, EC 1.1.1.14). Catalysed by L-iditol 2-dehydrogenase: Desru_3134.
- D-Ribose <=> D-Ribose 5-phosphate. ATP + D-Ribose <=> ADP + D-Ribose 5-phosphate (R01051, EC 2.7.1.15). Catalysed by ribokinase: Desru_1465.
- ADP-ribose <=> D-Ribose 5-phosphate. ADP-ribose + H2O <=> AMP + D-Ribose 5-phosphate (R01054, EC 3.6.1.13, 3.6.1.-). Catalysed by ADP-ribose diphosphatase: Desru_1962.
- Butanal <=> Butanoyl-CoA. Butanal + CoA + NAD+ <=> Butanoyl-CoA + NADH + H+ (R01172, EC 1.2.1.10). Catalysed by acetaldehyde dehydrogenase (acetylating): Desru_2076, Desru_2092; acetaldehyde dehydrogenase / alcohol dehydrogenase: Desru_0619.
- Butanoylphosphate <=> Butanoyl-CoA. Butanoyl-CoA + Orthophosphate <=> CoA + Butanoylphosphate (R01174, EC 2.3.1.19). Catalysed by phosphate butyryltransferase: Desru_2256.
- O-Acetyl-L-homoserine <=> L-Homocysteine. O-Acetyl-L-homoserine + Hydrogen sulfide <=> L-Homocysteine + Acetate (R01287, EC 2.5.1.49). Catalysed by O-acetylhomoserine (thiol)-lyase: Desru_1829.
- 2-Oxosuccinamate <=> Oxaloacetate. 2-Oxosuccinamate + H2O <=> Oxaloacetate + Ammonia (R00348, EC 3.5.1.3). Catalysed by omega-amidase: Desru_1381, Desru_1566.
- Cob(I)alamin <=> Cobamide coenzyme. ATP + Cob(I)alamin <=> Triphosphate + Cobamide coenzyme (R01492, EC 2.5.1.17). Catalysed by cob(I)alamin adenosyltransferase: Desru_0121.
- Deoxycytidine <=> dCMP. dCMP + H2O <=> Deoxycytidine + Orthophosphate (R01664, EC 3.1.3.5). Catalysed by 5'/3'-nucleotidase: Desru_2214.
- Butanoylphosphate <=> Butanoic acid. ATP + Butanoic acid <=> ADP + Butanoylphosphate (R01688, EC 2.7.2.7). Catalysed by butyrate kinase: Desru_2257.
- Butanoic acid <=> Butanoyl-CoA. ATP + Butanoic acid + CoA <=> AMP + Diphosphate + Butanoyl-CoA (R01176, EC 6.2.1.2). Catalysed by medium-chain acyl-CoA synthetase: Desru_1970.
- (R)-S-Lactoylglutathione <=> (R)-Lactate. (R)-S-Lactoylglutathione + H2O <=> Glutathione + (R)-Lactate (R01736, EC 3.1.2.6). Catalysed by hydroxyacylglutathione hydrolase: Desru_3268.
- O-Acetyl-L-homoserine <=> L-Homoserine. Acetyl-CoA + L-Homoserine <=> CoA + O-Acetyl-L-homoserine (R01776, EC 2.3.1.31). Catalysed by homoserine O-succinyltransferase/O-acetyltransferase: Desru_1830.
- D-Glucosamine <=> D-Glucosamine 6-phosphate. ATP + D-Glucosamine <=> ADP + D-Glucosamine 6-phosphate (R01961, EC 2.7.1.1). Catalysed by hexokinase: Desru_0609.
- O-Acetyl-L-homoserine <=> L-Homocysteine. O-Acetyl-L-homoserine + Thiosulfate + Thioredoxin + H+ <=> L-Homocysteine + Sulfite + Thioredoxin disulfide + Acetate (R02026). Catalysed by O-acetylhomoserine (thiol)-lyase: Desru_1829.
- Imidazole-4-acetaldehyde <=> Imidazole-4-acetate. Imidazole-4-acetaldehyde + NAD+ + H2O <=> Imidazole-4-acetate + NADH + H+ (R04065, EC 1.2.1.3). Catalysed by aldehyde dehydrogenase (NAD+): Desru_3510.
- Nicotinamide-beta-riboside <=> Nicotinamide D-ribonucleotide. Nicotinamide D-ribonucleotide + H2O <=> Nicotinamide-beta-riboside + Orthophosphate (R02323, EC 3.1.3.5). Catalysed by 5'/3'-nucleotidase: Desru_2214.
- Nicotinamide D-ribonucleotide <=> NAD+. ATP + Nicotinamide D-ribonucleotide <=> Diphosphate + NAD+ (R00137, EC 2.7.7.18). Catalysed by nicotinate-nucleotide adenylyltransferase: Desru_1053.
- Deoxycytidine <=> Deoxyuridine. Deoxycytidine + H2O <=> Deoxyuridine + Ammonia (R02485, EC 3.5.4.5). Catalysed by cytidine deaminase: Desru_1153.
- Deoxyuridine <=> dUMP. dUMP + H2O <=> Deoxyuridine + Orthophosphate (R02102, EC 3.1.3.5). Catalysed by 5'/3'-nucleotidase: Desru_2214.
- Deoxyuridine <=> Uracil. Deoxyuridine + Orthophosphate <=> Uracil + 2-Deoxy-D-ribose 1-phosphate (R02484, EC 2.4.2.2). Catalysed by pyrimidine-nucleoside phosphorylase: Desru_3030.
- (R)-S-Lactoylglutathione <=> Methylglyoxal. (R)-S-Lactoylglutathione <=> Glutathione + Methylglyoxal (R02530, EC 4.4.1.5). Catalysed by lactoylglutathione lyase: Desru_3826.
- beta-D-Fructose 6-phosphate <=> alpha-D-Glucose 6-phosphate. alpha-D-Glucose 6-phosphate <=> beta-D-Fructose 6-phosphate (R02740, EC 5.3.1.9). Catalysed by glucose-6-phosphate isomerase: Desru_0728.
- 2-Deoxy-D-ribose 1-phosphate <=> 2-Deoxy-D-ribose 5-phosphate (R02749, EC 5.4.2.7). Catalysed by phosphopentomutase: Desru_3031.
- 2-Deoxy-D-ribose 5-phosphate <=> D-Glyceraldehyde 3-phosphate. 2-Deoxy-D-ribose 5-phosphate <=> D-Glyceraldehyde 3-phosphate + Acetaldehyde (R01066, EC 4.1.2.4). Catalysed by deoxyribose-phosphate aldolase: Desru_1466.
- 2-Deoxy-D-ribose 5-phosphate <=> Deoxyribose. 2-Deoxy-D-ribose 5-phosphate + ADP <=> Deoxyribose + ATP (R02750, EC 2.7.1.15). Catalysed by ribokinase: Desru_1465.
- 3-Oxoacyl-[acyl-carrier protein] <=> (3R)-3-Hydroxyacyl-[acyl-carrier protein]. (3R)-3-Hydroxyacyl-[acyl-carrier protein] + NADP+ <=> 3-Oxoacyl-[acyl-carrier protein] + NADPH + H+ (R02767, EC 1.1.1.100). Catalysed by 3-oxoacyl-[acyl-carrier protein] reductase: Desru_0885, Desru_1733.
- (3R)-3-Hydroxyacyl-[acyl-carrier protein] <=> trans-2,3-Dehydroacyl-[acyl-carrier protein]. (3R)-3-Hydroxyacyl-[acyl-carrier protein] <=> trans-2,3-Dehydroacyl-[acyl-carrier protein] + H2O (R10208, EC 4.2.1.59). Catalysed by 3-hydroxyacyl-[acyl-carrier-protein] dehydratase: Desru_3649.
- UDP-N-acetylmuramoyl-L-alanine <=> UDP-N-acetylmuramoyl-L-alanyl-D-glutamate. ATP + UDP-N-acetylmuramoyl-L-alanine + D-Glutamate <=> ADP + Orthophosphate + UDP-N-acetylmuramoyl-L-alanyl-D-glutamate (R02783, EC 6.3.2.9). Catalysed by UDP-N-acetylmuramoylalanine--D-glutamate ligase: Desru_3349.
- UDP-N-acetylmuramoyl-L-alanyl-gamma-D-glutamyl-L-lysine <=> UDPMurNAc(oyl-L-Ala-D-gamma-Glu-L-Lys-D-Ala-D-Ala). ATP + UDP-N-acetylmuramoyl-L-alanyl-gamma-D-glutamyl-L-lysine + D-Alanyl-D-alanine <=> ADP + Orthophosphate + UDPMurNAc(oyl-L-Ala-D-gamma-Glu-L-Lys-D-Ala-D-Ala) (R04573, EC 6.3.2.10). Catalysed by UDP-N-acetylmuramoyl-tripeptide--D-alanyl-D-alanine ligase: Desru_3351.
- UDPMurNAc(oyl-L-Ala-D-gamma-Glu-L-Lys-D-Ala-D-Ala) <=> MurAc(oyl-L-Ala-D-gamma-Glu-L-Lys-D-Ala-D-Ala)-diphospho-undecaprenol. UDPMurNAc(oyl-L-Ala-D-gamma-Glu-L-Lys-D-Ala-D-Ala) + di-trans,poly-cis-Undecaprenyl phosphate <=> UMP + MurAc(oyl-L-Ala-D-gamma-Glu-L-Lys-D-Ala-D-Ala)-diphospho-undecaprenol (R05629, EC 2.7.8.13). Catalysed by phospho-N-acetylmuramoyl-pentapeptide-transferase: Desru_3350.
- MurAc(oyl-L-Ala-D-gamma-Glu-L-Lys-D-Ala-D-Ala)-diphospho-undecaprenol <=> Undecaprenyl-diphospho-N-acetylmuramoyl-(N-acetylglucosamine)-L-alanyl-gamma-D-glutamyl-L-lysyl-D-alanyl-D-alanine. MurAc(oyl-L-Ala-D-gamma-Glu-L-Lys-D-Ala-D-Ala)-diphospho-undecaprenol + UDP-N-acetyl-alpha-D-glucosamine <=> Undecaprenyl-diphospho-N-acetylmuramoyl-(N-acetylglucosamine)-L-alanyl-gamma-D-glutamyl-L-lysyl-D-alanyl-D-alanine + UDP (R05662, EC 2.4.1.227). Catalysed by UDP-N-acetylglucosamine--N-acetylmuramyl-(pentapeptide) pyrophosphoryl-undecaprenol N-acetylglucosamine transferase: Desru_3347.
- Undecaprenyl-diphospho-N-acetylmuramoyl-(N-acetylglucosamine)-L-alanyl-gamma-D-glutamyl-L-lysyl-D-alanyl-D-alanine <=> Undecaprenyl-diphospho-N-acetylmuramoyl-(N-acetylglucosamine)-L-alanyl-D-isoglutaminyl-L-lysyl-D-alanyl-D-alanine. ATP + Undecaprenyl-diphospho-N-acetylmuramoyl-(N-acetylglucosamine)-L-alanyl-gamma-D-glutamyl-L-lysyl-D-alanyl-D-alanine + Ammonia <=> ADP + Orthophosphate + Undecaprenyl-diphospho-N-acetylmuramoyl-(N-acetylglucosamine)-L-alanyl-D-isoglutaminyl-L-lysyl-D-alanyl-D-alanine (R05030, EC 6.3.5.13). Catalysed by lipid II isoglutaminyl synthase (glutamine-hydrolysing): Desru_1846; lipid II isoglutaminyl synthase (glutamine-hydrolysing): Desru_1845.
- XTP <=> Xanthosine 5'-phosphate. XTP + H2O <=> Xanthosine 5'-phosphate + Diphosphate (R02720, EC 3.6.1.66). Catalysed by XTP/dITP diphosphohydrolase: Desru_0933.
- Pantetheine <=> Pantetheine 4'-phosphate. ATP + Pantetheine <=> ADP + Pantetheine 4'-phosphate (R02971, EC 2.7.1.33). Catalysed by type III pantothenate kinase: Desru_0251.
- UDP-N-acetylmuramoyl-L-alanine <=> UDP-N-acetylmuramate. ATP + UDP-N-acetylmuramate + L-Alanine <=> ADP + Orthophosphate + UDP-N-acetylmuramoyl-L-alanine (R03193, EC 6.3.2.8). Catalysed by UDP-N-acetylmuramate--alanine ligase: Desru_3346.
- 4-Trimethylammoniobutanal <=> 4-Trimethylammoniobutanoate. 4-Trimethylammoniobutanal + NAD+ + H2O <=> 4-Trimethylammoniobutanoate + NADH + H+ (R03283, EC 1.2.1.3). Catalysed by aldehyde dehydrogenase (NAD+): Desru_3510.
- 2',3'-Cyclic AMP <=> 3'-AMP. 2',3'-Cyclic AMP + H2O <=> 3'-AMP (R03537, EC 3.1.4.16). Catalysed by 2',3'-cyclic-nucleotide 2'-phosphodiesterase: Desru_1946.
- 3'-AMP <=> Adenosine. 3'-AMP + H2O <=> Adenosine + Orthophosphate (R01562, EC 3.1.3.6). Catalysed by 5'/3'-nucleotidase: Desru_2214.
- 2',3'-Cyclic UMP <=> 3'-UMP. 2',3'-Cyclic UMP + H2O <=> 3'-UMP (R03538, EC 3.1.4.16). Catalysed by 2',3'-cyclic-nucleotide 2'-phosphodiesterase: Desru_1946.
- 3'-UMP <=> Uridine. 3'-UMP + H2O <=> Uridine + Orthophosphate (R01877, EC 3.1.3.6). Catalysed by 5'/3'-nucleotidase: Desru_2214.
- Carbamate <=> Carbamoyl phosphate. ATP + Carbamate <=> ADP + Carbamoyl phosphate (R01395, EC 6.3.5.5). Catalysed by carbamoyl-phosphate synthase large subunit: Desru_0351, Desru_2338; carbamoyl-phosphate synthase small subunit: Desru_2339.
- D-Allose 6-phosphate <=> D-Allulose 6-phosphate (R09030, EC 5.3.1.6). Catalysed by ribose 5-phosphate isomerase B: Desru_3701.
- Hydrogen selenide <=> Selenophosphoric acid. ATP + Hydrogen selenide + H2O <=> AMP + Selenophosphoric acid + Orthophosphate (R03595, EC 2.7.9.3). Catalysed by selenide, water dikinase: Desru_2847.
- Selenophosphoric acid <=> L-Selenocysteinyl-tRNA(Sec). L-Seryl-tRNA(Sec) + Selenophosphoric acid <=> L-Selenocysteinyl-tRNA(Sec) + Orthophosphate (R08219, EC 2.9.1.1). Catalysed by L-seryl-tRNA(Ser) seleniumtransferase: Desru_1572.
- Glutaminyl-tRNA <=> L-Glutamine. ATP + L-Glutamine + tRNA(Gln) <=> AMP + Diphosphate + Glutaminyl-tRNA (R03652, EC 6.1.1.18). Catalysed by glutaminyl-tRNA synthetase: Desru_0271.
- Glutaminyl-tRNA <=> L-Glutamyl-tRNA(Gln). Glutaminyl-tRNA + L-Glutamate + Orthophosphate + ADP <=> L-Glutamyl-tRNA(Gln) + L-Glutamine + ATP + H2O (R03905, EC 6.3.5.7). Catalysed by aspartyl-tRNA(Asn)/glutamyl-tRNA(Gln) amidotransferase subunit A: Desru_1305; aspartyl-tRNA(Asn)/glutamyl-tRNA(Gln) amidotransferase subunit B: Desru_1306; aspartyl-tRNA(Asn)/glutamyl-tRNA(Gln) amidotransferase subunit C: Desru_1304.
- L-Glutamyl-tRNA(Gln) <=> L-Glutamate. ATP + L-Glutamate + tRNA(Gln) <=> AMP + Diphosphate + L-Glutamyl-tRNA(Gln) (R03651, EC 6.1.1.24). Catalysed by nondiscriminating glutamyl-tRNA synthetase: Desru_0273.
- 2',3'-Cyclic CMP <=> 3'-CMP. 2',3'-Cyclic CMP + H2O <=> 3'-CMP (R03929, EC 3.1.4.16). Catalysed by 2',3'-cyclic-nucleotide 2'-phosphodiesterase: Desru_1946.
- 3'-CMP <=> Cytidine. 3'-CMP + H2O <=> Cytidine + Orthophosphate (R02370, EC 3.1.3.6). Catalysed by 5'/3'-nucleotidase: Desru_2214.
- O-1-Alk-1-enyl-2-acyl-sn-glycero-3-phosphoethanolamine <=> 1-Alkenyl-2-acylglycerol. O-1-Alk-1-enyl-2-acyl-sn-glycero-3-phosphoethanolamine + H2O <=> 1-Alkenyl-2-acylglycerol + Ethanolamine phosphate (R07381, EC 3.1.4.3). Catalysed by phospholipase C: Desru_0866, Desru_3165.
- 5-Hydroxyindoleacetaldehyde <=> 5-Hydroxyindoleacetate. 5-Hydroxyindoleacetaldehyde + NAD+ + H2O <=> 5-Hydroxyindoleacetate + H+ + NADH (R04903, EC 1.2.1.3). Catalysed by aldehyde dehydrogenase (NAD+): Desru_3510.
- Selenohomocysteine <=> L-Selenomethionine. Selenohomocysteine + 5-Methyltetrahydropteroyltri-L-glutamate <=> L-Selenomethionine + Tetrahydropteroyltri-L-glutamate (R09365, EC 2.1.1.13, 2.1.1.14). Catalysed by 5-methyltetrahydrofolate--homocysteine methyltransferase: Desru_1547; 5-methyltetrahydropteroyltriglutamate--homocysteine methyltransferase: Desru_0884.
- L-Selenomethionine <=> Selenomethionyl-tRNA(Met). ATP + L-Selenomethionine + tRNA(Met) <=> AMP + Diphosphate + Selenomethionyl-tRNA(Met) (R04773, EC 6.1.1.10). Catalysed by methionyl-tRNA synthetase: Desru_0119.
- 2',3'-Cyclic GMP <=> Guanosine 3'-phosphate. 2',3'-Cyclic GMP + H2O <=> Guanosine 3'-phosphate (R05135, EC 3.1.4.16). Catalysed by 2',3'-cyclic-nucleotide 2'-phosphodiesterase: Desru_1946.
- Guanosine 3'-phosphate <=> Guanosine. Guanosine 3'-phosphate + H2O <=> Guanosine + Orthophosphate (R02148, EC 3.1.3.6). Catalysed by 5'/3'-nucleotidase: Desru_2214.
- trans-3-Chloroacrylic acid <=> trans-3-Chloroallyl aldehyde. trans-3-Chloroallyl aldehyde + H2O <=> trans-3-Chloroacrylic acid + 2 H+ (R05237, EC 1.2.1.3). Catalysed by aldehyde dehydrogenase (NAD+): Desru_3510.
- trans-3-Chloroallyl aldehyde <=> trans-3-Chloro-2-propene-1-ol. trans-3-Chloro-2-propene-1-ol + NAD+ <=> trans-3-Chloroallyl aldehyde + NADH + H+ (R05233, EC 1.1.1.1). Catalysed by S-(hydroxymethyl)glutathione dehydrogenase / alcohol dehydrogenase: Desru_2528; acetaldehyde dehydrogenase / alcohol dehydrogenase: Desru_0619; alcohol dehydrogenase: Desru_1382.
- cis-3-Chloroacrylic acid <=> cis-3-Chloroallyl aldehyde. cis-3-Chloroallyl aldehyde + H2O <=> cis-3-Chloroacrylic acid + 2 H+ (R05238, EC 1.2.1.3). Catalysed by aldehyde dehydrogenase (NAD+): Desru_3510.
- cis-3-Chloroallyl aldehyde <=> cis-3-Chloro-2-propene-1-ol. cis-3-Chloro-2-propene-1-ol + NAD+ <=> cis-3-Chloroallyl aldehyde + NADH + H+ (R05234, EC 1.1.1.1). Catalysed by S-(hydroxymethyl)glutathione dehydrogenase / alcohol dehydrogenase: Desru_2528; acetaldehyde dehydrogenase / alcohol dehydrogenase: Desru_0619; alcohol dehydrogenase: Desru_1382.
- Chloroacetic acid <=> Chloroacetaldehyde. Chloroacetaldehyde + NAD+ + H2O <=> Chloroacetic acid + NADH + H+ (R05286, EC 1.2.1.3). Catalysed by aldehyde dehydrogenase (NAD+): Desru_3510.
- Cobalt-precorrin 3 <=> Cobalt-precorrin 4. Cobalt-precorrin 3 + S-Adenosyl-L-methionine <=> Cobalt-precorrin 4 + S-Adenosyl-L-homocysteine (R05809, EC 2.1.1.131). Catalysed by precorrin-3B C17-methyltransferase / cobalt-factor III methyltransferase: Desru_0904.
- (R)-Lipoate <=> Lipoyl-AMP. ATP + (R)-Lipoate <=> Diphosphate + Lipoyl-AMP (R07770, EC 6.3.1.20). Catalysed by lipoate---protein ligase: Desru_3266.
- Propan-2-ol <=> Acetone. Acetone + NADPH + H+ <=> Propan-2-ol + NADP+ (R01550, EC 1.1.1.80). Catalysed by isopropanol dehydrogenase (NADP+): Desru_2988.
- (S)-2-Aminobutanoate <=> 2-Oxobutanoate. (S)-2-Aminobutanoate + 2-Oxoglutarate <=> 2-Oxobutanoate + L-Glutamate (R10991, EC 2.6.1.42). Catalysed by branched-chain amino acid aminotransferase: Desru_1652.
- (S)-2-Aminobutanoate <=> gamma-L-Glutamyl-L-2-aminobutyrate. ATP + L-Glutamate + (S)-2-Aminobutanoate <=> ADP + Orthophosphate + gamma-L-Glutamyl-L-2-aminobutyrate (R10993, EC 6.3.2.2). Catalysed by glutamate---cysteine ligase: Desru_1484.
- (R)-Lipoate <=> Enzyme N6-(lipoyl)lysine. ATP + (R)-Lipoate + [Lipoyl-carrier protein]-L-lysine <=> Protein N6-(lipoyl)lysine + AMP + Diphosphate (R11143, EC 6.3.1.20). Catalysed by lipoate---protein ligase: Desru_3266.
- Acyl-[acyl-carrier protein] <=> Acyl phosphate. Acyl-[acyl-carrier protein] + Orthophosphate <=> Acyl phosphate + Acyl-carrier protein (R12240, EC 2.3.1.274). Catalysed by phosphate acyltransferase: Desru_1729.
- (R)-Lipoate <=> Lipoylprotein. ATP + (R)-Lipoate + Glycine cleavage system H <=> Lipoylprotein + AMP + Diphosphate (R12433, EC 6.3.1.20). Catalysed by lipoate---protein ligase: Desru_3266.
- Dihydrolipoate <=> Dihydrolipoyl-AMP. ATP + Dihydrolipoate <=> Dihydrolipoyl-AMP + Diphosphate (R12434). Catalysed by lipoate---protein ligase: Desru_3266.
- Acyl-[acyl-carrier protein] + Malonyl-[acyl-carrier protein] <=> 3-Oxoacyl-[acyl-carrier protein] + CO2 + Acyl-carrier protein (R02768, EC 2.3.1.179). Catalysed by 3-oxoacyl-[acyl-carrier-protein] synthase II: Desru_1735, Desru_2204, Desru_2205.

## Other genes on the map
- Desru_3694: ATP synthase F0, A subunit [K02108]
- Desru_3692: ATP synthase F0, B subunit [K02109]
- Desru_3693: ATP synthase F0, C subunit [K02110]
- Desru_3690: ATP synthase F1, alpha subunit [K02111; EC 7.1.2.2, 7.2.2.1]
- Desru_3688: ATP synthase F1, beta subunit [K02112; EC 7.1.2.2, 7.2.2.1]
- Desru_3691: ATP synthase F1, delta subunit [K02113]
- Desru_3687: ATP synthase F1, epsilon subunit [K02114]
- Desru_3689: ATP synthase F1, gamma subunit [K02115]
- Desru_1525: Cytochrome b/b6 domain protein [K02635]
- Desru_2305: Peptidoglycan glycosyltransferase [K05364]
- Desru_2170: penicillin-binding protein, 1A family [K05366; EC 2.4.99.28, 3.4.16.4]
- Desru_2429: penicillin-binding protein, 1A family [K05366; EC 2.4.99.28, 3.4.16.4]
- Desru_1022: penicillin-binding protein 2 [K05515; EC 3.4.16.4]
- Desru_3148: Peptidoglycan glycosyltransferase [K05515; EC 3.4.16.4]
- Desru_0029: peptidase S11 D-alanyl-D-alanine carboxypeptidase 1 [K07258; EC 3.4.16.4]
- Desru_0602: Serine-type D-Ala-D-Ala carboxypeptidase [K07258; EC 3.4.16.4]
- Desru_2493: Serine-type D-Ala-D-Ala carboxypeptidase [K07258; EC 3.4.16.4]
- Desru_3022: Serine-type D-Ala-D-Ala carboxypeptidase [K07258; EC 3.4.16.4]
- Desru_3362: Serine-type D-Ala-D-Ala carboxypeptidase [K07258; EC 3.4.16.4]
- Desru_3353: stage V sporulation protein D [K08384]
- Desru_1680: penicillin-binding protein, 1A family [K21464; EC 2.4.99.28, 3.4.16.4]

## Modules complete in this genome
- Lysine biosynthesis, DAP aminotransferase pathway, aspartate => lysine (M00527)
- Valine/isoleucine biosynthesis, pyruvate => valine / 2-oxobutanoate => isoleucine (M00019)
- Cysteine biosynthesis, serine => cysteine (M00021)
- Shikimate pathway, phosphoenolpyruvate + erythrose-4P => chorismate (M00022)
- Tryptophan biosynthesis, chorismate => tryptophan (M00023)
- C10-C20 isoprenoid biosynthesis, bacteria (M00364)
- Histidine biosynthesis, PRPP => histidine (M00026)
- Ornithine biosynthesis, glutamate => ornithine (M00028)
- Adenine ribonucleotide biosynthesis, IMP => ADP,ATP (M00049)
- Guanine ribonucleotide biosynthesis, IMP => GDP,GTP (M00050)
- Pyrimidine ribonucleotide biosynthesis, UMP => UDP/UTP,CDP/CTP (M00052)
- Polyamine biosynthesis, arginine => ornithine => putrescine (M00134)
- beta-Oxidation, acyl-CoA synthesis (M00086)
- C1-unit interconversion, prokaryotes (M00140)
- NADH:quinone oxidoreductase, prokaryotes (M00144)
- Citrate cycle, second carbon oxidation, 2-oxoglutarate => oxaloacetate (M00011)
- Glycolysis, core module involving three-carbon compounds (M00002)
- Gluconeogenesis, oxaloacetate => fructose-6P (M00003)
- PRPP biosynthesis, ribose-5P => PRPP (M00005)
- Glycolysis (Embden-Meyerhof pathway), glucose => pyruvate (M00001)
- NAD biosynthesis, aspartate => quinolinate => NAD (M00115)
- Pentose phosphate pathway, non-oxidative phase, fructose-6P => ribose-5P (M00007)
- Proline biosynthesis, glutamate => proline (M00015)
- Threonine biosynthesis, aspartate => homoserine => threonine (M00018)
- Coenzyme A biosynthesis, pantothenate => CoA (M00120)
- C5 isoprenoid biosynthesis, non-mevalonate pathway (M00096)
- Glycine cleavage system (M00621)
- Isoleucine biosynthesis, threonine => 2-oxobutanoate => isoleucine (M00570)
- F-type ATPase, prokaryotes and chloroplasts (M00157)
- Phosphate acetyltransferase-acetate kinase pathway, acetyl-CoA => acetate (M00579)
- Leucine biosynthesis, 2-oxoisovalerate => 2-oxoisocaproate (M00432)
- Fatty acid biosynthesis, elongation (M00083)
- Phosphatidylethanolamine (PE) biosynthesis, PA => PS => PE (M00093)
- Nitrogen fixation, nitrogen => ammonia (M00175)
- Arginine biosynthesis, ornithine => arginine (M00844)
- Heme biosynthesis, archaea, siroheme => heme (M00847)
- dTDP-L-Rha biosynthesis, Glc-1P => dTDP-L-Rha (M00793)
- Glycogen biosynthesis, glucose-1P => glycogen/starch (M00854)
- UDP-GlcNAc biosynthesis, prokaryotes, Fru-6P => UDP-GlcNAc (M00909)
- Pyridoxal phosphate biosynthesis, R5P + glyceraldehyde-3P + glutamine => pyridoxal-P (M00916)
- Thiamine salvage pathway, HMP/HET => TMP (M00899)
- Cobalamin biosynthesis, anaerobic, uroporphyrinogen III => sirohydrochlorin => cobyrinate a,c-diamide (M00924)
- UDP-MurNAc biosynthesis, Fru-6P => UDP-MurNAc (M00995)
- GDP-Man biosynthesis, Man => GDP-Man (M01015)
- GDP-D-Rha biosynthesis, GDP-Man => GDP-D-Rha (M01018)

## Related pathways
- Glycolysis / Gluconeogenesis; Citrate cycle (TCA cycle); Pentose phosphate pathway; Pentose and glucuronate interconversions; Fructose and mannose metabolism; Galactose metabolism; Ascorbate and aldarate metabolism; Fatty acid biosynthesis; Fatty acid degradation; Ubiquinone and other terpenoid-quinone biosynthesis; Oxidative phosphorylation; Arginine biosynthesis; Purine metabolism; Pyrimidine metabolism; Alanine, aspartate and glutamate metabolism; Glycine, serine and threonine metabolism; Monobactam biosynthesis; Cysteine and methionine metabolism; Valine, leucine and isoleucine degradation; Valine, leucine and isoleucine biosynthesis; Lysine biosynthesis; Lysine degradation; Arginine and proline metabolism; Carbapenem biosynthesis; Histidine metabolism; Tyrosine metabolism; Phenylalanine metabolism; Tryptophan metabolism; Phenylalanine, tyrosine and tryptophan biosynthesis; Novobiocin biosynthesis; beta-Alanine metabolism; Taurine and hypotaurine metabolism; Selenocompound metabolism; D-Amino acid metabolism; Glutathione metabolism; Starch and sucrose metabolism; Amino sugar and nucleotide sugar metabolism; Streptomycin biosynthesis; Polyketide sugar unit biosynthesis; Acarbose and validamycin biosynthesis; O-Antigen nucleotide sugar biosynthesis; O-Antigen repeat unit biosynthesis; Exopolysaccharide biosynthesis; Peptidoglycan biosynthesis; Teichoic acid biosynthesis; Glycerolipid metabolism; Inositol phosphate metabolism; Glycerophospholipid metabolism; Pyruvate metabolism; Chloroalkane and chloroalkene degradation; Naphthalene degradation; Aminobenzoate degradation; Glyoxylate and dicarboxylate metabolism; Nitrotoluene degradation; Propanoate metabolism; Butanoate metabolism; C5-Branched dibasic acid metabolism; One carbon pool by folate; Methane metabolism; Carbon fixation by Calvin cycle; Other carbon fixation pathways; Thiamine metabolism; Riboflavin metabolism; Vitamin B6 metabolism; Nicotinate and nicotinamide metabolism; Pantothenate and CoA biosynthesis; Biotin metabolism; Lipoic acid metabolism; Folate biosynthesis; Porphyrin metabolism; Terpenoid backbone biosynthesis; Nitrogen metabolism; Sulfur metabolism; Biosynthesis of various plant secondary metabolites; Biosynthesis of vancomycin group antibiotics
